AGORA2 Acinetobacter pittii TG6411: Tryptophan metabolism
Organism: Acinetobacter pittii TG6411
19 reactions and 41 genes.

reaction | equation | compartment | EC | gene rule | PMID
3HXKYNDCL: 3-Hydroxykynurenamine Decarboxy-Lyase | 3-hydroxy-L-kynurenine + H+ -> 3-Hydroxykynurenamine + CO2 | cytosol | 1.1.1.59 | WP_017398560.1 | -
5HLTDL: 5-Hydroxy-L-Tryptophan Decarboxy-Lyase | 5-hydroxy-L-tryptophan + H+ -> CO2 + Serotonin | cytosol | 4.1.1.28 | WP_017399459.1 or B801_RS0109235 | -
5HXKYNDCL: 5-Hydroxykynurenamine Decarboxy-Lyase | 5-hydroxykynurenine + H+ -> 5-Hydroxykynurenamine + CO2 | cytosol | 4.1.1.28 | B801_RS0109235 or WP_017399459.1 | -
ACACT1r: Acetyl Coenzyme A C-Acetyltransferase | 2 Acetyl-CoA <-> Acetoacetyl-CoA + CoA | cytosol | 2.3.1.9 | (B801_RS0102745 or B801_RS0104690 or B801_RS0116345 or B801_RS0116390 or B801_RS0110235) or (WP_017399182.1 or WP_017385602.1 or B801_RS0102745 or B801_RS0104690 or B801_RS0104160 or WP_017398901.1 or B801_RS0116390 or WP_016802596.1 or B801_RS0116345 or WP_017399578.1 or B801_RS0110235 or WP_000930802.1 or B801_RS0106490) | -
ANS: anthranilate synthase | chorismate + L-glutamine -> anthranilate + L-glutamate + H+ + Pyruvate | cytosol | 4.1.3.27 | 1221309.3.3010_1.peg or 1221309.3.354_2.peg | -
ANPRT: anthranilate phosphoribosyltransferase | anthranilate + 5-Phospho-alpha-D-ribose 1-diphosphate -> Diphosphate + N-(5-Phospho-D-ribosyl)anthranilate | cytosol | 2.4.2.18 | 1221309.3.357_5.peg | -
PRAI: phosphoribosylanthranilate isomerase | N-(5-Phospho-D-ribosyl)anthranilate <-> 1-(2-Carboxyphenylamino)-1-deoxy-D-ribulose 5-phosphate | cytosol | 5.3.1.24 | 1221309.3.3206_6.peg | -
IGPS: indole-3-glycerol-phosphate synthase | 1-(2-Carboxyphenylamino)-1-deoxy-D-ribulose 5-phosphate + H+ -> C-(3-Indolyl)-glycerol 3-phosphate + CO2 + H2O | cytosol | 4.1.1.48 | 1221309.3.358_9.peg | -
TRPS1: tryptophan synthase (indoleglycerol phosphate) | C-(3-Indolyl)-glycerol 3-phosphate + L-serine -> Glyceraldehyde 3-phosphate + H2O + L-tryptophan | cytosol | 4.2.1.20 | 1221309.3.3200_10.peg or 1221309.3.3205_11.peg | -
TRPS3r: (1S,2R)-1-C-(indol-3-yl)glycerol 3-phosphate | C-(3-Indolyl)-glycerol 3-phosphate <-> Glyceraldehyde 3-phosphate + Indole | cytosol | 4.2.1.20 | (B801_RS0116495 and B801_RS0116470) or B801_RS0104420 | -
TRPS2: tryptophan synthase (indole) | Indole + L-serine -> H2O + L-tryptophan | cytosol | 4.2.1.122, 4.2.1.20 | (B801_RS0116470 and B801_RS0116495) or B801_RS0104420 | -
LTDCL: L-Tryptophan Decarboxy-Lyase | H+ + L-tryptophan -> CO2 + Tryptamine | cytosol | 4.1.1.28 | B801_RS0109235 or WP_017399459.1 | -
ANS2: anthranilate synthase 2 | chorismate + Ammonium -> anthranilate + H2O + H+ + Pyruvate | cytosol | 4.1.3.27 | (B801_RS0115470 and B801_RS0101815) or (WP_002050520.1 or B801_RS0117095) | -
FEDHPNTOR: 5-(2-Formylethyl)-4,6-dihydroxypicolinate: NADP+ Oxidoreductase | 5-(beta-Formylethyl)-4,6-dihydroxypicolinate + H2O + NADP+ <-> 5-(beta-Carboxyethyl)-4,6-dihydroxypicolinate + 2 H+ + NADPH | cytosol | - | WP_016142294.1 or B801_RS0103375 | -
FEDHPOR: 5-(2-Formylethyl)-4,6-dihydroxypicolinate: NAD+ Oxidoreductase | 5-(beta-Formylethyl)-4,6-dihydroxypicolinate + H2O + NAD+ <-> 5-(beta-Carboxyethyl)-4,6-dihydroxypicolinate + 2 H+ + NADH | cytosol | - | B801_RS0103375 or WP_016142294.1 | -
FKYNH: N-Formyl-L-Kynurenine Amidohydrolase | N-formyl-L-kynurenine + H2O -> L-kynurenine + Formate + H+ | cytosol | 3.5.1.9 | B801_RS0105195 | -
HKYNH: 3-Hydroxy-L-Kynurenine Hydrolase | H2O + 3-hydroxy-L-kynurenine -> 3-hydroxyanthranilate + L-alanine | cytosol | 3.7.1.3 | B801_RS0105185 or WP_017398963.1 | -
HACL: 3-Hydroxyanthranilate carboxylyase | 3-hydroxyanthranilate <-> 2-Aminophenol + CO2 | cytosol | - | WP_017398560.1 | -
HMR_4227: Catalase | 2 3-hydroxyanthranilate + 4 O2 -> Cinnavalininate + 2 Hydrogen peroxide + 4 H+ + 2 superoxide | cytosol | 1.11.1.6 | B801_RS0106315 or B801_RS0103270 or B801_RS0104245 or WP_017398847.1 or B801_RS0113715 or WP_017399958.1 | -

Genes: WP_017398560.1, WP_017399459.1, B801_RS0109235, B801_RS0102745, B801_RS0104690, B801_RS0116345, B801_RS0116390, B801_RS0110235, WP_017399182.1, WP_017385602.1, B801_RS0104160, WP_017398901.1, WP_016802596.1, WP_017399578.1, WP_000930802.1, B801_RS0106490, 1221309.3.357_5.peg, 1221309.3.3010_1.peg, 1221309.3.354_2.peg, B801_RS0115470, B801_RS0101815, WP_002050520.1, B801_RS0117095, WP_016142294.1, B801_RS0103375, B801_RS0105195, B801_RS0105185, WP_017398963.1, B801_RS0106315, B801_RS0103270, B801_RS0104245, WP_017398847.1, B801_RS0113715, WP_017399958.1, 1221309.3.358_9.peg, 1221309.3.3206_6.peg, 1221309.3.3200_10.peg, 1221309.3.3205_11.peg, B801_RS0116470, B801_RS0116495, B801_RS0104420